Glycosphingolipid biosynthesis - ganglio series in Pedobacter saltans (strain ATCC 51119 / DSM 12145 / JCM 21818 / LMG 10337 / NBRC 100064 / NCIMB 13643)
Subsystem of Path2Models BMID000000140509, a genome-scale metabolic model of Pedobacter saltans (strain ATCC 51119 / DSM 12145 / JCM 21818 / LMG 10337 / NBRC 100064 / NCIMB 13643). It holds 2 reactions and 6 genes.
The model assigns no subsystems; reactions are grouped by the KEGG pathway of their KEGG reaction, so a group may be only a fragment of its pathway. Arrows are two-way because the pipeline did not curate directions.

reaction | equation | compartment | EC | gene rule | PMID
MNXR56880_i: (N-Acetylneuraminyl)-galactosylglucosylceramide N-acetylgalactosaminyltransferase | H(+) + UDP + beta-D-GalNAc-(1->4)-[alpha-Neu5Ac-(2->3)]-beta-D-Gal-(1->4)-beta-D-Glc-(1<->1')-Cer ⇌ UDP-N-acetyl-alpha-D-galactosamine + alpha-N-acetylneuraminyl-(2->3)-alpha-D-galactosyl-(1->4)-beta-D-glucosyl-(1<->1)-ceramide | intracellular | 2.4.1.165, 2.4.1.92 | Pedsa_0017 or Pedsa_0047 or Pedsa_0566 or Pedsa_1513 or Pedsa_1523 or Pedsa_2384 | -
MNXR59672_i: N-Acetyl-D-galactosaminyl-(N-acetylneuraminyl)-D-galactosyl-D- glucosylceramide N-acetylhexosaminohydrolase | H2O + beta-D-GalNAc-(1->4)-[alpha-Neu5Ac-(2->3)]-beta-D-Gal-(1->4)-beta-D-Glc-(1<->1')-Cer ⇌ N-acetyl-D-galactosamine + alpha-N-acetylneuraminyl-(2->3)-alpha-D-galactosyl-(1->4)-beta-D-glucosyl-(1<->1)-ceramide | intracellular | 3.2.1.52 | Pedsa_0017 or Pedsa_0047 or Pedsa_0566 or Pedsa_1513 or Pedsa_1523 or Pedsa_2384 | -

Genes: Pedsa_0017, Pedsa_0047, Pedsa_0566, Pedsa_1513, Pedsa_1523, Pedsa_2384